De Novo Triacylglycerol Biosynthesis TG(20:0/22:0/i-17:0) (SMP0105552, PW106593)

Organism: Rattus norvegicus
Category: Metabolic

Summary
A triglyceride (TG, triacylglycerol, TAG, or triacylglyceride) is an ester derived from glycerol and three fatty acids. Triglycerides are the main constituents of body fat in humans and other animals, as well as vegetable fat. They are also present in the blood to enable the bidirectional transference of adipose fat and blood glucose from the liver, and are a major component of human skin oils (Wikipedia). De novo biosynthesis of triglycerides is also known as the phosphatidic acid pathway, and it is mainly associated with the liver and adipose tissue. All membrane-localized enzymes are coloured dark green in the image. First, dihydroxyacetone phosphate (or glycerone phosphate) from glycolysis is used by the cytosolic enzyme glycerol-3-phosphate dehydrogenase [NAD(+)] to synthesize sn-glycerol 3-phosphate. Second, the mitochondrial outer membrane enzyme glycerol-3-phosphate acyltransferase esterifies an acyl-group to the sn-1 position of sn-glycerol 3-phosphate to form 1-acyl-sn-glycerol 3-phosphate (lysophosphatidic acid or LPA). The next three steps are localized to the endoplasmic reticulum membrane. The enzyme 1-acyl-sn-glycerol-3-phosphate acyltransferase converts LPA into phosphatidic acid (1,2-diacyl-sn-glycerol 3-phosphate) by esterifying an acyl-group to the sn-2 position of the glycerol backbone. Next, magnesium-dependent phosphatidate phosphatase catalyzes the conversion of phosphatidic acid into diacylglycerol. Last, the enzyme diacylglycerol O-acyltransferase synthesizes triacylglycerol from diacylglycerol and a fatty acyl-CoA.

Proteins
Glycerol-3-phosphate dehydrogenase [NAD(+)] (Gpd1l, D3ZAP9); Glycerol-3-phosphate acyltransferase 2, mitochondrial (Gpat2, D3ZI76); 1-acylglycerol-3-phosphate O-acyltransferase 1; Lipin 2; Diacylglycerol O-acyltransferase 1 (Dgat1, Q9ERM3)

Metabolites
Coenzyme A; DG(20:0/22:0/0:0); Dihydroxyacetone phosphate; Docosanoyl-CoA; Eicosanoyl-CoA; Glycerol 3-phosphate; Hydrogen Ion; Isoheptadecanoyl-CoA; LPA(20:0/0:0); NAD; NADH; PA(20:0/22:0); Phosphate; TG(20:0/22:0/i-17:0); Water

Steps
1. NADH + Dihydroxyacetone phosphate + Hydrogen Ion => NAD + Glycerol 3-phosphate; catalysed by Glycerol-3-phosphate dehydrogenase [NAD(+)], cytoplasmic (Gpd1l)
2. Eicosanoyl-CoA + Glycerol 3-phosphate => Coenzyme A + LPA(20:0/0:0); catalysed by Glycerol-3-phosphate acyltransferase 2, mitochondrial (Gpat2)
3. Transport: LPA(20:0/0:0) [Mitochondrial Outer Membrane] => LPA(20:0/0:0) [Endoplasmic Reticulum Membrane]
4. LPA(20:0/0:0) + Docosanoyl-CoA => Coenzyme A + PA(20:0/22:0); catalysed by 1-acylglycerol-3-phosphate O-acyltransferase 1
5. Water + PA(20:0/22:0) => Phosphate + DG(20:0/22:0/0:0); catalysed by Lipin 2
6. Isoheptadecanoyl-CoA + DG(20:0/22:0/0:0) => Coenzyme A + TG(20:0/22:0/i-17:0); catalysed by Diacylglycerol O-acyltransferase (Dgat1)

Linked pathways
Glycolysis via Dihydroxyacetone phosphate